A KEGG organism pathway
Organism: Blochmannia endosymbiont of Camponotus modoc (Prokaryotes > Bacteria > Enterobacteria > Blochmanniella)
Projected from a reference pathway through KEGG orthologs, so not all of it need apply to this organism.

## Reaction sequence 1 (genes listed for only part of it)
(1) D-Ribulose 5-phosphate + Formaldehyde => D-arabino-Hex-3-ulose 6-phosphate. Reaction R05338. No gene is listed for this step.
(2) D-arabino-Hex-3-ulose 6-phosphate => D-Fructose 6-phosphate. Reaction R05339. No gene is listed for this step.
(3) D-Fructose 6-phosphate => D-Fructose 1,6-bisphosphate. ATP + D-Fructose 6-phosphate <=> ADP + D-Fructose 1,6-bisphosphate (R00756, EC 2.7.1.11). Catalysed by 6-phosphofructokinase 1: pfkA (M9396_02630).
(4) D-Fructose 1,6-bisphosphate <=> D-Glyceraldehyde 3-phosphate. D-Fructose 1,6-bisphosphate <=> Glycerone phosphate + D-Glyceraldehyde 3-phosphate (R01068, EC 4.1.2.13). Catalysed by fructose-bisphosphate aldolase, class II: fbaA (M9396_01155).

## Further reactions
Glycine => L-Serine. 5,10-Methylenetetrahydrofolate + Glycine + H2O <=> Tetrahydrofolate + L-Serine (R00945, EC 2.1.2.1). Catalysed by glycine hydroxymethyltransferase: M9396_02990.
2-Phospho-D-glycerate <=> Phosphoenolpyruvate. 2-Phospho-D-glycerate <=> Phosphoenolpyruvate + H2O (R00658, EC 4.2.1.11). Catalysed by enolase 1/2/3: eno (M9396_01655).
3-Phosphonooxypyruvate => O-Phospho-L-serine. O-Phospho-L-serine + 2-Oxoglutarate <=> 3-Phosphonooxypyruvate + L-Glutamate (R04173, EC 2.6.1.52). Catalysed by phosphoserine aminotransferase: serC (M9396_00490).
L-Serine => 5,10-Methylenetetrahydromethanopterin. L-Serine + 5,6,7,8-Tetrahydromethanopterin <=> 5,10-Methylenetetrahydromethanopterin + Glycine + H2O (R09099, EC 2.1.2.1). Catalysed by glycine hydroxymethyltransferase: M9396_02990.
2-Phospho-D-glycerate <=> 3-Phospho-D-glycerate (R01518, EC 5.4.2.11). Catalysed by 2,3-bisphosphoglycerate-dependent phosphoglycerate mutase: gpmA (M9396_00700).

Name of this pathway: Methane metabolism - Blochmannia endosymbiont of Camponotus modoc
KEGG pathway bem00680
Class: Metabolism > Energy metabolism
